A KEGG organism pathway
Organism: Sinorhizobium meliloti AK83 (Prokaryotes > Bacteria > Alphaproteobacteria > Sinorhizobium)
Derived from the reference map by orthology, which does not show that the pathway is active here.

Genes
Sinme_R0043: 16S ribosomal RNA [K01977]
Sinme_R0053: 16S ribosomal RNA [K01977]
Sinme_R0057: 16S ribosomal RNA [K01977]
Sinme_R0040: 23S ribosomal RNA [K01980]
Sinme_R0050: 23S ribosomal RNA [K01980]
Sinme_R0060: 23S ribosomal RNA [K01980]
Sinme_R0039: 5S ribosomal RNA [K01985]
Sinme_R0049: 5S ribosomal RNA [K01985]
Sinme_R0061: 5S ribosomal RNA [K01985]
Sinme_3582: ribosomal protein S1 [K02945]
Sinme_1298: ribosomal protein S2 [K02967]
Sinme_1155: ribosomal protein S3 [K02982]
Sinme_1692: ribosomal protein S4 [K02986]
Sinme_1166: ribosomal protein S5 [K02988]
Sinme_0934: 30S ribosomal protein S6 [K02990]
Sinme_1145: ribosomal protein S7 [K02992]
Sinme_1163: ribosomal protein S8 [K02994]
Sinme_1040: ribosomal protein S9 [K02996]
Sinme_1148: 30S ribosomal protein S10 [K02946]
Sinme_1172: 30S ribosomal protein S11 [K02948]
Sinme_1144: ribosomal protein S12 [K02950]
Sinme_1171: 30S ribosomal protein S13 [K02952]
Sinme_1162: 30S ribosomal protein S14 [K02954]
Sinme_3570: ribosomal protein S15 [K02956]
Sinme_3239: 30S ribosomal protein S16 [K02959]
Sinme_1158: 30S ribosomal protein S17 [K02961]
Sinme_0933: 30S ribosomal protein S18 [K02963]
Sinme_1153: ribosomal protein S19 [K02965]
Sinme_3698: 30S ribosomal protein S20 [K02968]
Sinme_2035: 30S ribosomal protein S21 [K02970]
Sinme_2910: 30S ribosomal protein S21 [K02970]
Sinme_1137: ribosomal protein L1 [K02863]
Sinme_1152: ribosomal protein L2 [K02886]
Sinme_1149: 50S ribosomal protein L3 [K02906]
Sinme_1150: ribosomal protein L4/L1e [K02926]
Sinme_1161: ribosomal protein L5 [K02931]
Sinme_1164: ribosomal protein L6 [K02933]
Sinme_0931: 50S ribosomal protein L9 [K02939]
Sinme_1138: 50S ribosomal protein L10 [K02864]
Sinme_1136: ribosomal protein L11 [K02867]
Sinme_1139: 50S ribosomal protein L7/L12 [K02935]
Sinme_1041: ribosomal protein L13 [K02871]
Sinme_1159: ribosomal protein L14 [K02874]
Sinme_1168: ribosomal protein L15 [K02876]
Sinme_1156: 50S ribosomal protein L16 [K02878]
Sinme_1174: 50S ribosomal protein L17 [K02879]
Sinme_1165: ribosomal protein L18 [K02881]
Sinme_3243: 50S ribosomal protein L19 [K02884]
Sinme_3614: 50S ribosomal protein L20 [K02887]
Sinme_3151: 50S ribosomal protein L21 [K02888]
Sinme_1154: ribosomal protein L22 [K02890]
Sinme_1151: Ribosomal protein L25/L23 [K02892]
Sinme_1160: ribosomal protein L24 [K02895]
Sinme_2399: 50S ribosomal protein L25 [K02897]
Sinme_3152: 50S ribosomal protein L27 [K02899]
Sinme_2724: 50S ribosomal protein L28 [K02902]
Sinme_1157: ribosomal protein L29 [K02904]
Sinme_1167: ribosomal protein L30 [K02907]
Sinme_2829: 50S ribosomal protein L31 [K02909]
Sinme_3261: 50S ribosomal protein L32 [K02911]
Sinme_1091: 50S ribosomal protein L33 [K02913]
Sinme_0079: 50S ribosomal protein L34 [K02914]
Sinme_3613: 50S ribosomal protein L35 [K02916]
Sinme_2842: 50S ribosomal protein L36 [K02919]

This pathway is Ribosome - Sinorhizobium meliloti AK83.
KEGG pathway smk03010
Class: Genetic Information Processing > Translation
